iETEC_1333 (pascalaldo/bigg_models_data): Transport
Organism: an organism or community that the file does not name
19 reactions and 15 genes.

reaction | equation | compartment | EC | gene rule | PMID
Octadecenoate transport via proton symport | octadecenoate (n-C18:1) [periplasm] + H+ [periplasm] → octadecenoate (n-C18:1) [cytosol] + H+ [cytosol] | several | - | ETEC_2481 | -
betaine (glycine betaine) transport in/out via proton symport | Glycine betaine [periplasm] + H+ [periplasm] ⇌ Glycine betaine [cytosol] + H+ [cytosol] | several | - | ETEC_4419 | -
Hexadecanoate transport via proton symport | Hexadecanoate (n-C16:0) [periplasm] + H+ [periplasm] → Hexadecanoate (n-C16:0) [cytosol] + H+ [cytosol] | several | - | ETEC_2479 | -
1-deoxy-d-xyluose transport | 1-deoxy-D-xylulose [extracellular space] ⇌ 1-deoxy-D-xylulose [periplasm] | several | - | ETEC_0264 or ETEC_1451 or ETEC_2349 | -
Chitobiose transport via PTS | Chitobiose [periplasm] + Phosphoenolpyruvate [cytosol] → chitobiose-6-phosphate [cytosol] + Pyruvate [cytosol] | several | - | ETEC_1768 and ETEC_1770 and ETEC_1769 and ETEC_2528 and ETEC_2529 | - Closed in the default model.
Nicotinamide riboside transport | N-Ribosylnicotinamide [periplasm] → N-Ribosylnicotinamide [cytosol] | several | - | ETEC_0755 | -
Octadecanoate transport via proton symport | octadecanoate (n-C18:0) [periplasm] + H+ [periplasm] → octadecanoate (n-C18:0) [cytosol] + H+ [cytosol] | several | - | ETEC_2481 | -
L-gulonate transport | L-gulonate [extracellular space] ⇌ L-gulonate [periplasm] | several | - | ETEC_0264 or ETEC_1451 or ETEC_2349 | -
Tetradecanoate transport via proton symport | tetradecanoate (n-C14:0) [periplasm] + H+ [periplasm] → tetradecanoate (n-C14:0) [cytosol] + H+ [cytosol] | several | - | ETEC_2482 | -
Dodecanoate transport via proton symport | Dodecanoate (n-C12:0) [periplasm] + H+ [periplasm] → Dodecanoate (n-C12:0) [cytosol] + H+ [cytosol] | several | - | ETEC_2482 | -
myo-inositol transport | myo-Inositol [periplasm] + H+ [periplasm] → myo-Inositol [cytosol] + H+ [cytosol] | several | - | - | -
inositol transport in via proton symport | myo-Inositol [extracellular space] + H+ [extracellular space] ⇌ myo-Inositol [cytosol] + H+ [cytosol] | several | - | - | -
tricarballylate transport into periplasm | tricarballylate [extracellular space] → tricarballylate [periplasm] | several | - | - | -
L-leucine transport in via sodium symport | Sodium [periplasm] + L-Leucine [periplasm] ⇌ L-Leucine [cytosol] + Sodium [cytosol] | several | - | ETEC_0454 | -
4-hydroxy-L-threonine transport | 4-Hydroxy-L-threonine [extracellular space] ⇌ 4-Hydroxy-L-threonine [periplasm] | several | - | ETEC_0264 or ETEC_1451 or ETEC_2349 | -
S-methylmethionine permease (periplasm) | S-Methyl-L-methionine [periplasm] + H+ [periplasm] → S-Methyl-L-methionine [cytosol] + H+ [cytosol] | several | - | - | -
5-Dehydro-D-gluconate transport via proton symport; reversible (periplasm) | 5-Dehydro-D-gluconate [periplasm] + H+ [periplasm] ⇌ H+ [cytosol] + 5-Dehydro-D-gluconate [cytosol] | several | - | - | -
L-idonate transport via proton symport; reversible (periplasm) | L-Idonate [periplasm] + H+ [periplasm] ⇌ H+ [cytosol] + L-Idonate [cytosol] | several | 3.6.3 | - | -
Indole transport via proton symport; irreversible (periplasm) | Indole [cytosol] + H+ [cytosol] → Indole [periplasm] + H+ [periplasm] | several | - | ETEC_0515 | -

Genes: ETEC_2481, ETEC_4419, ETEC_2479, ETEC_0264, ETEC_1451, ETEC_2349, ETEC_1768, ETEC_1770, ETEC_1769, ETEC_2528, ETEC_2529, ETEC_0755, ETEC_2482, ETEC_0454, ETEC_0515